EMBL GEMs Micrococcus luteus NCTC 2665: Arginine and proline metabolism
Organism: Micrococcus luteus NCTC 2665
23 reactions and 22 genes.
The model file names no subsystems; reactions are grouped by the subsystem or pathway that their identifiers have in BiGG, VMH, KEGG or MetaCyc, so a group may be only a fragment of its pathway.

- N2-Acetyl-L-ornithine + H2O -> Acetate + Ornithine in the cytosol. Acetylornithine deacetylase (EC 3.5.1.16), encoded by WP_012750878.1.
- Carbamoyl phosphate + Ornithine <-> L-Citrulline + H+ + Phosphate in the cytosol. Ornithine carbamoyltransferase (EC 2.1.3.3), encoded by WP_012750946.1.
- L-Aspartate + ATP + L-Citrulline -> AMP + N(omega)-(L-Arginino)succinate + H+ + Diphosphate in the cytosol. Argininosuccinate synthase (EC 6.3.4.5), encoded by WP_012750942.1.
- N(omega)-(L-Arginino)succinate <-> L-Arginine + Fumarate in the cytosol. Argininosuccinate lyase (EC 4.3.2.1), encoded by WP_012750941.1.
- Ornithine -> Ammonium + L-Proline in the cytosol. Ornithine cyclodeaminase (EC 4.3.1.12), encoded by WP_012750726.1.
- FAD + L-Proline -> 1-Pyrroline-5-carboxylate + FADH2 + H+ in the cytosol. Proline dehydrogenase (EC 1.5.99.8), encoded by WP_010080171.1.
- 1-Pyrroline-5-carboxylate + 2 H2O + NAD+ -> L-Glutamate + H+ + NADH in the cytosol. 1-pyrroline-5-carboxylate dehydrogenase (EC 1.5.1.12), encoded by WP_010080171.1.
- Acetyl-CoA + L-Glutamate -> N-Acetyl-L-glutamate + CoA + H+ in the cytosol. N-acetylglutamate synthase (EC 2.3.1.1), encoded by WP_010079641.1 or WP_012750949.1.
- N-Acetyl-L-glutamate + ATP -> N-Acetyl-L-glutamyl 5-phosphate + ADP in the cytosol. Acetylglutamate kinase (EC 2.7.2.8), encoded by WP_041779810.1.
- N-Acetyl-L-glutamate 5-semialdehyde + NADP+ + Phosphate <-> N-Acetyl-L-glutamyl 5-phosphate + H+ + NADPH in the cytosol. N-acetyl-g-glutamyl-phosphate reductase (EC 1.2.1.38), encoded by WP_012750950.1.
- N2-Acetyl-L-ornithine + 2-Oxoglutarate <-> N-Acetyl-L-glutamate 5-semialdehyde + L-Glutamate in the cytosol. Acetylornithine transaminase (EC 2.6.1.11), encoded by WP_012750947.1.
- N-Acetyl-L-glutamate 5-semialdehyde + H2O -> Acetate + L-Glutamate 5-semialdehyde in the cytosol. N-acetylornithine deacetylase, encoded by WP_012750878.1.
- ATP + L-Glutamate -> ADP + L-Glutamate 5-phosphate in the cytosol. Glutamate 5-kinase (EC 2.7.2.11), encoded by WP_012750849.1.
- L-Glutamate 5-phosphate + H+ + NADPH -> L-Glutamate 5-semialdehyde + NADP+ + Phosphate in the cytosol. Glutamate-5-semialdehyde dehydrogenase (EC 1.2.1.41), encoded by WP_010078834.1.
- L-Glutamate 5-phosphate + H+ + NADH -> L-Glutamate 5-semialdehyde + NAD+ + Phosphate in the cytosol. Glutamate 5 semialdehyde dehydrogenase (EC 1.2.1.41), encoded by WP_010078834.1.
- 1-Pyrroline-5-carboxylate + 2 H+ + NADPH -> NADP+ + L-Proline in the cytosol. Pyrroline-5-carboxylate reductase (EC 1.5.1.2), encoded by WP_010080302.1.
- 1-Pyrroline-5-carboxylate + 2 H+ + NADH -> NAD+ + L-Proline in the cytosol. Pyrroline-5-carboxylate reductase(nadh) (EC 1.5.99.8), encoded by WP_010080302.1.
- 2 ATP + L-Glutamine + H2O + Bicarbonate -> 2 ADP + Carbamoyl phosphate + L-Glutamate + 2 H+ + Phosphate in the cytosol. Carbamoyl-phosphate synthase (glutamine-hydrolysing) (EC 6.3.5.5), encoded by WP_010078598.1 or WP_010078599.1.
- 2-Oxoglutarate + Putrescine -> 4-Aminobutanal + L-Glutamate in the cytosol. Putrescine Transaminase (EC 2.6.1.82), no gene assigned.
- 4-Aminobutanal + H2O + NAD+ -> 4-Aminobutanoate + 2 H+ + NADH in the cytosol. Aminobutyraldehyde dehydrogenase (EC 1.2.1.3), encoded by WP_010079691.1.
- 4-Aminobutanoate + 2-Oxoglutarate -> L-Glutamate + Succinic semialdehyde in the cytosol. 4-aminobutyrate transaminase (EC 2.6.1.19), encoded by WP_010078814.1 or WP_010079704.1.
- H2O + NAD+ + Succinic semialdehyde -> 2 H+ + NADH + Succinate in the cytosol. Succinate-semialdehyde dehydrogenase (NAD) (EC 1.2.1.24), encoded by WP_010078816.1 or WP_010079295.1.
- H2O + NADP+ + Succinic semialdehyde -> 2 H+ + NADPH + Succinate in the cytosol. Succinate-semialdehyde dehydrogenase (NADP) (EC 1.2.1.79), encoded by WP_010078816.1 or WP_010079045.1 or WP_010079295.1.